Exchange and demand reactions in Helicobacter pylori oki112
Subsystem of 1382921.3 (emmamglass/PATHGENN), a genome-scale metabolic model of Helicobacter pylori oki112. It holds 54 reactions.

Boundary reactions, extracellular, both ways: Oxaloacetate; Adenosine; Na+; Riboflavin; L-Tryptophan; L-Cysteine; L-Tyrosine; Mn2+; Folate; L-Phenylalanine; PAN; L-Leucine; Mg; D-Fructose; Thiamin; L-Alanine; Oxalate; Pyridoxol; BIOT; Fe2+; L-Valine; 2-Oxoglutarate; Co2+; Nitrate; Nicotinamide; L-Methionine; Phosphate; Deoxycytidine; Ca2+; Citrulline; Cl-; Guanosine; L-Proline; N2; Tetrathionate; Citrate; L-Histidine; L-Threonine; K+; L-Asparagine; Nitrite; H+; H2O; Menaquinol 8; L-Arginine; L-Aspartate; L-Glutamine; L-Glutamate; Glycine; L-Isoleucine; L-Lysine; L-Serine; D-Glucose.
Boundary reactions, cytosol, leaves the system: Biomass.